One subsystem of The Consensus Genome-Scale Metabolic Model of Yeast (hongzhonglu/digital_cell_course), a genome-scale metabolic model of Saccharomyces cerevisiae S288C: 90 reactions and 23 genes.

1. alcohol dehydrogenase (glycerol, NADP), EC 1.1.1.-, 1.1.1.21
   D-glyceraldehyde + H+ + NADPH → glycerol + NADP(+)  (cytoplasm)
   Genes: YPR1 [YDR368W] or GRE3 [YHR104W]
   Evidence: PMID 12210903
   KEGG R01041; MetaNetX MNXR95711

2. glycerol dehydrogenase (NADP-dependent), EC 1.1.1.156
   glycerol + NADP(+) → glycerone + H+ + NADPH  (cytoplasm)
   Genes: GCY1 [YOR120W]
   Evidence: PMID 11113971
   KEGG R01039; MetaNetX MNXR100327

3. dihydroxyacetone kinase, EC 2.7.1.28, 2.7.1.29
   ATP + glycerone → ADP + dihydroxyacetone phosphate + H+  (cytoplasm)
   Genes: DAK2 [YFL053W] or DAK1 [YML070W]
   KEGG R01011; MetaNetX MNXR97361

4. glycerol kinase, EC 2.7.1.30
   ATP + glycerol → ADP + glycerol 3-phosphate + H+  (cytoplasm)
   Genes: GUT1 [YHL032C]
   KEGG R00847; MetaNetX MNXR100348

5. glycerol-3-phosphatase, EC 3.1.3.21
   glycerol 3-phosphate + H2O → glycerol + phosphate  (cytoplasm)
   Genes: GPP2 [YER062C] or GPP1 [YIL053W]
   KEGG R00841; MetaNetX MNXR99894

6. glycerol-3-phosphate acyltransferase (16:0), ER membrane, EC 2.3.1.15, 2.3.1.42
   2 H+ + palmitoyl-CoA + glycerol 3-phosphate → CoA + 1-acyl-sn-glycerol 3-phosphate (16:0)  (endoplasmic reticulum membrane)
   Genes: SCT1 [YBL011W] or GPT2 [YKR067W]
   Evidence: PMID 22345606
   Note: model.S(1281,1000) curated (PR #222)

7. 1-acyl-sn-glycerol-3-phosphate acyltransferase (1-16:0, 2-16:1), ER membrane, EC 2.3.1.23, 2.3.1.51
   palmitoleoyl-CoA(4-) + 1-acyl-sn-glycerol 3-phosphate (16:0) → CoA + phosphatidate (1-16:0, 2-16:1)  (endoplasmic reticulum membrane)
   Genes: ALE1 [YOR175C]
   Evidence: PMID 22345606

8. PA phosphatase (1-16:0, 2-16:1), ER membrane, EC 3.1.3.4
   H2O + phosphatidate (1-16:0, 2-16:1) → 2 H+ + phosphate + diglyceride (1-16:0, 2-16:1)  (endoplasmic reticulum membrane)
   Genes: PAH1 [YMR165C]
   Evidence: PMID 22345606
   Note: model.S(1281,1036) curated (PR #222)

9. diacylglycerol acyltransferase (1-16:0, 2-16:1, 3-16:1), ER membrane, EC 2.3.1.20, 2.3.1.22, 2.3.1.26
   palmitoleoyl-CoA(4-) + diglyceride (1-16:0, 2-16:1) → CoA + triglyceride (1-16:0, 2-16:1, 3-16:1)  (endoplasmic reticulum membrane)
   Genes: ARE1 [YCR048W] or ARE2 [YNR019W] or DGA1 [YOR245C]
   Evidence: PMID 22345606

10. PE (1-18:1, 2-18:1) diacylglycerol (1-16:0, 2-16:1) acyltransferase, ER membrane, EC 2.3.1.158
   diglyceride (1-16:0, 2-16:1) + phosphatidylethanolamine (1-18:1, 2-18:1) ⇌ triglyceride (1-16:0, 2-16:1, 3-18:1) + 1-acylglycerophosphoethanolamine (18:1)  (endoplasmic reticulum membrane)
   Genes: LRO1 [YNR008W]
   Evidence: PMID 22345606

11. PC (1-18:0, 2-18:1) diacylglycerol (1-16:0, 2-16:1) acyltransferase, ER membrane, EC 2.3.1.158
   diglyceride (1-16:0, 2-16:1) + phosphatidylcholine (1-18:0, 2-18:1) ⇌ triglyceride (1-16:0, 2-16:1, 3-18:1) + 1-acylglycerophosphocholine (18:0)  (endoplasmic reticulum membrane)
   Genes: LRO1 [YNR008W]
   Evidence: PMID 22345606

12. PC (1-18:0, 2-16:1) diacylglycerol (1-16:0, 2-18:1) acyltransferase, ER membrane, EC 2.3.1.158
   diglyceride (1-16:0, 2-18:1) + phosphatidylcholine (1-18:0, 2-16:1) ⇌ triglyceride (1-16:0, 2-18:1, 3-16:1) + 1-acylglycerophosphocholine (18:0)  (endoplasmic reticulum membrane)
   Genes: LRO1 [YNR008W]
   Evidence: PMID 22345606

13. 1-acyl-sn-glycerol-3-phosphate acyltransferase (1-16:0, 2-18:1), ER membrane, EC 2.3.1.23, 2.3.1.51
   oleoyl-CoA + 1-acyl-sn-glycerol 3-phosphate (16:0) → CoA + phosphatidate (1-16:0, 2-18:1)  (endoplasmic reticulum membrane)
   Genes: SLC1 [YDL052C] or ALE1 [YOR175C]
   Evidence: PMID 22345606

14. PA phosphatase (1-16:0, 2-18:1), ER membrane, EC 3.1.3.4
   H2O + phosphatidate (1-16:0, 2-18:1) → 2 H+ + phosphate + diglyceride (1-16:0, 2-18:1)  (endoplasmic reticulum membrane)
   Genes: PAH1 [YMR165C]
   Evidence: PMID 22345606
   Note: model.S(1281,1037) curated (PR #222)

15. glycerol-3-phosphate acyltransferase (16:1), ER membrane, EC 2.3.1.15, 2.3.1.42
   2 H+ + palmitoleoyl-CoA(4-) + glycerol 3-phosphate → CoA + 1-acyl-sn-glycerol 3-phosphate (16:1)  (endoplasmic reticulum membrane)
   Genes: SCT1 [YBL011W] or GPT2 [YKR067W]
   Evidence: PMID 22345606
   Note: model.S(1281,1001) curated (PR #222)

16. 1-acyl-sn-glycerol-3-phosphate acyltransferase (1-16:1, 2-16:1), ER membrane, EC 2.3.1.23, 2.3.1.51
   palmitoleoyl-CoA(4-) + 1-acyl-sn-glycerol 3-phosphate (16:1) → CoA + phosphatidate (1-16:1, 2-16:1)  (endoplasmic reticulum membrane)
   Genes: ALE1 [YOR175C]
   Evidence: PMID 22345606

17. PA phosphatase (1-16:1, 2-16:1), ER membrane, EC 3.1.3.4
   H2O + phosphatidate (1-16:1, 2-16:1) → 2 H+ + phosphate + diglyceride (1-16:1, 2-16:1)  (endoplasmic reticulum membrane)
   Genes: PAH1 [YMR165C]
   Evidence: PMID 22345606
   Note: model.S(1281,1038) curated (PR #222)

18. diacylglycerol acyltransferase (1-16:1, 2-16:1, 3-16:1), ER membrane, EC 2.3.1.20, 2.3.1.22, 2.3.1.26
   palmitoleoyl-CoA(4-) + diglyceride (1-16:1, 2-16:1) → CoA + triglyceride (1-16:1, 2-16:1, 3-16:1)  (endoplasmic reticulum membrane)
   Genes: ARE1 [YCR048W] or ARE2 [YNR019W] or DGA1 [YOR245C]
   Evidence: PMID 22345606

19. diacylglycerol acyltransferase (1-16:1, 2-16:1, 3-18:0), ER membrane, EC 2.3.1.20, 2.3.1.22, 2.3.1.26
   stearoyl-CoA + diglyceride (1-16:1, 2-16:1) → CoA + triglyceride (1-16:1, 2-16:1, 3-18:0)  (endoplasmic reticulum membrane)
   Genes: ARE1 [YCR048W] or ARE2 [YNR019W] or DGA1 [YOR245C]
   Evidence: PMID 22345606

20. 1-acyl-sn-glycerol-3-phosphate acyltransferase (1-16:1, 2-18:1), ER membrane, EC 2.3.1.23, 2.3.1.51
   oleoyl-CoA + 1-acyl-sn-glycerol 3-phosphate (16:1) → CoA + phosphatidate (1-16:1, 2-18:1)  (endoplasmic reticulum membrane)
   Genes: SLC1 [YDL052C] or ALE1 [YOR175C]
   Evidence: PMID 22345606

21. PA phosphatase (1-16:1, 2-18:1), ER membrane, EC 3.1.3.4
   H2O + phosphatidate (1-16:1, 2-18:1) → 2 H+ + phosphate + diglyceride (1-16:1, 2-18:1)  (endoplasmic reticulum membrane)
   Genes: PAH1 [YMR165C]
   Evidence: PMID 22345606
   Note: model.S(1281,1039) curated (PR #222)

22. PC (1-16:1, 2-16:1) diacylglycerol (1-16:1, 2-18:1) acyltransferase, ER membrane, EC 2.3.1.158
   diglyceride (1-16:1, 2-18:1) + phosphatidylcholine (1-16:1, 2-16:1) ⇌ triglyceride (1-16:1, 2-18:1, 3-16:1) + 1-acylglycerophosphocholine (16:1)  (endoplasmic reticulum membrane)
   Genes: LRO1 [YNR008W]
   Evidence: PMID 22345606

23. dihydroxyacetone phosphate acyltransferase (16:0), ER membrane, EC 2.3.1.15, 2.3.1.42
   2 H+ + palmitoyl-CoA + dihydroxyacetone phosphate → CoA + acylglycerone phosphate (16:0)  (endoplasmic reticulum membrane)
   Genes: SCT1 [YBL011W] or GPT2 [YKR067W]
   Evidence: PMID 22345606
   Note: model.S(1281,1004) curated (PR #222)

24. dihydroxyacetone phosphate acyltransferase (16:1), ER membrane, EC 2.3.1.15, 2.3.1.42
   2 H+ + palmitoleoyl-CoA(4-) + dihydroxyacetone phosphate → CoA + acylglycerone phosphate (16:1)  (endoplasmic reticulum membrane)
   Genes: SCT1 [YBL011W] or GPT2 [YKR067W]
   Evidence: PMID 22345606
   Note: model.S(1281,1005) curated (PR #222)

25. glycerol-3-phosphate acyltransferase (18:0), lipid particle, EC 2.3.1.15, 2.3.1.42
   glycerol 3-phosphate [lipid particle] + 2 H+ [endoplasmic reticulum membrane] + stearoyl-CoA [lipid particle] → CoA [lipid particle] + 1-acyl-sn-glycerol 3-phosphate (18:0) [lipid particle]
   Genes: GPT2 [YKR067W]
   Evidence: PMID 22345606
   Note: model.S(1281,1010) curated (PR #222)

26. 1-acyl-sn-glycerol-3-phosphate acyltransferase (1-18:0, 2-18:1), lipid particle, EC 2.3.1.51, 3.1.1.3
   oleoyl-CoA + 1-acyl-sn-glycerol 3-phosphate (18:0) → CoA + phosphatidate (1-18:0, 2-18:1)  (lipid particle)
   Genes: SLC1 [YDL052C] or TGL4 [YKR089C] or TGL5 [YOR081C]
   Evidence: PMID 22345606

27. 1-acyl-sn-glycerol-3-phosphate acyltransferase (1-18:0, 2-18:1), ER membrane, EC 2.3.1.23, 2.3.1.51
   oleoyl-CoA + 1-acyl-sn-glycerol 3-phosphate (18:0) → CoA + phosphatidate (1-18:0, 2-18:1)  (endoplasmic reticulum membrane)
   Genes: SLC1 [YDL052C] or ALE1 [YOR175C]
   Evidence: PMID 22345606

28. PA phosphatase (1-18:0, 2-18:1), ER membrane, EC 3.1.3.4
   H2O + phosphatidate (1-18:0, 2-18:1) → 2 H+ + phosphate + diglyceride (1-18:0, 2-18:1)  (endoplasmic reticulum membrane)
   Genes: PAH1 [YMR165C]
   Evidence: PMID 22345606
   Note: model.S(1281,1041) curated (PR #222)

29. 1-acyl-sn-glycerol-3-phosphate acyltransferase (1-18:1, 2-18:1), ER membrane, EC 2.3.1.23, 2.3.1.51
   oleoyl-CoA + 1-acyl-sn-glycerol 3-phosphate (18:1) → CoA + phosphatidate (1-18:1, 2-18:1)  (endoplasmic reticulum membrane)
   Genes: SLC1 [YDL052C] or ALE1 [YOR175C]
   Evidence: PMID 22345606

30. PA phosphatase (1-18:1, 2-18:1), ER membrane, EC 3.1.3.4
   H2O + phosphatidate (1-18:1, 2-18:1) → 2 H+ + phosphate + diglyceride (1-18:1, 2-18:1)  (endoplasmic reticulum membrane)
   Genes: PAH1 [YMR165C]
   Evidence: PMID 22345606
   Note: model.S(1281,1043) curated (PR #222)

31. 1-acyl-sn-glycerol-3-phosphate acyltransferase (1-16:0, 2-18:1), lipid particle, EC 2.3.1.51, 3.1.1.3
   oleoyl-CoA + 1-acyl-sn-glycerol 3-phosphate (16:0) → CoA + phosphatidate (1-16:0, 2-18:1)  (lipid particle)
   Genes: SLC1 [YDL052C] or TGL4 [YKR089C] or TGL5 [YOR081C]
   Evidence: PMID 22345606

32. 1-acyl-sn-glycerol-3-phosphate acyltransferase (1-16:1, 2-18:1), lipid particle, EC 2.3.1.51, 3.1.1.3
   oleoyl-CoA + 1-acyl-sn-glycerol 3-phosphate (16:1) → CoA + phosphatidate (1-16:1, 2-18:1)  (lipid particle)
   Genes: SLC1 [YDL052C] or TGL4 [YKR089C] or TGL5 [YOR081C]
   Evidence: PMID 22345606

33. 1-acyl-sn-glycerol-3-phosphate acyltransferase (1-18:1, 2-18:1), lipid particle, EC 2.3.1.51, 3.1.1.3
   oleoyl-CoA + 1-acyl-sn-glycerol 3-phosphate (18:1) → CoA + phosphatidate (1-18:1, 2-18:1)  (lipid particle)
   Genes: SLC1 [YDL052C] or TGL4 [YKR089C] or TGL5 [YOR081C]
   Evidence: PMID 22345606

34. PA phosphatase (1-18:0, 2-16:1), ER membrane, EC 3.1.3.4
   H2O + phosphatidate (1-18:0, 2-16:1) → 2 H+ + phosphate + diglyceride (1-18:0, 2-16:1)  (endoplasmic reticulum membrane)
   Genes: PAH1 [YMR165C]
   Evidence: PMID 22345606
   Note: model.S(1281,1040) curated (PR #222)

35. PA phosphatase (1-18:1, 2-16:1), ER membrane, EC 3.1.3.4
   H2O + phosphatidate (1-18:1, 2-16:1) → 2 H+ + phosphate + diglyceride (1-18:1, 2-16:1)  (endoplasmic reticulum membrane)
   Genes: PAH1 [YMR165C]
   Evidence: PMID 22345606
   Note: model.S(1281,1042) curated (PR #222)

36. TAG lipase (1-16:0, 2-16:1, 3-16:0), lipid particle, EC 3.1.1.-, 3.1.1.3
   triglyceride (1-16:0, 2-16:1, 3-16:0) + H2O → H+ + palmitate + diglyceride (1-16:0, 2-16:1)  (lipid particle)
   Genes: LDH1 [YBR204C] or TGL4 [YKR089C] or TGL3 [YMR313C] or TGL5 [YOR081C] or ATG15 [YCR068W]
   Evidence: PMID 22345606

37. TAG lipase (1-16:0, 2-16:1, 3-16:1), lipid particle, EC 3.1.1.-, 3.1.1.3
   triglyceride (1-16:0, 2-16:1, 3-16:1) + H2O → H+ + palmitoleate + diglyceride (1-16:0, 2-16:1)  (lipid particle)
   Genes: LDH1 [YBR204C] or TGL4 [YKR089C] or TGL3 [YMR313C] or TGL5 [YOR081C]
   Evidence: PMID 22345606

38. TAG lipase (1-16:0, 2-16:1, 3-18:0), lipid particle, EC 3.1.1.-, 3.1.1.3
   triglyceride (1-16:0, 2-16:1, 3-18:0) + H2O → H+ + stearate + diglyceride (1-16:0, 2-16:1)  (lipid particle)
   Genes: LDH1 [YBR204C] or TGL4 [YKR089C] or TGL3 [YMR313C] or TGL5 [YOR081C]
   Evidence: PMID 22345606

39. TAG lipase (1-16:0, 2-16:1, 3-18:1), lipid particle, EC 3.1.1.-, 3.1.1.3
   triglyceride (1-16:0, 2-16:1, 3-18:1) + H2O → H+ + oleate + diglyceride (1-16:0, 2-16:1)  (lipid particle)
   Genes: LDH1 [YBR204C] or TGL4 [YKR089C] or TGL3 [YMR313C] or TGL5 [YOR081C]
   Evidence: PMID 22345606

40. TAG lipase (1-16:1, 2-16:1, 3-16:0), lipid particle, EC 3.1.1.-, 3.1.1.3
   triglyceride (1-16:1, 2-16:1, 3-16:0) + H2O → H+ + palmitate + diglyceride (1-16:1, 2-16:1)  (lipid particle)
   Genes: LDH1 [YBR204C] or TGL4 [YKR089C] or TGL3 [YMR313C] or TGL5 [YOR081C]
   Evidence: PMID 22345606

41. DAG lipase (1-16:1, 2-16:1), lipid particle, EC 3.1.1.3
   diglyceride (1-16:1, 2-16:1) + H2O → H+ + palmitoleate + 1-monoglyceride (16:1)  (lipid particle)
   Genes: ATG15 [YCR068W] or TGL3 [YMR313C]
   Evidence: PMID 22345606

42. MAG lipase (1-16:1), lipid particle, EC 3.1.1.23
   H2O + 1-monoglyceride (16:1) → H+ + palmitoleate + glycerol  (lipid particle)
   Genes: YJU3 [YKL094W]
   Evidence: PMID 22345606

43. TAG lipase (1-16:1, 2-16:1, 3-16:1), lipid particle, EC 3.1.1.-, 3.1.1.3
   triglyceride (1-16:1, 2-16:1, 3-16:1) + H2O → H+ + palmitoleate + diglyceride (1-16:1, 2-16:1)  (lipid particle)
   Genes: LDH1 [YBR204C] or TGL4 [YKR089C] or TGL3 [YMR313C] or TGL5 [YOR081C]
   Evidence: PMID 22345606

44. TAG lipase (1-16:1, 2-16:1, 3-18:0), lipid particle, EC 3.1.1.-, 3.1.1.3
   triglyceride (1-16:1, 2-16:1, 3-18:0) + H2O → H+ + stearate + diglyceride (1-16:1, 2-16:1)  (lipid particle)
   Genes: LDH1 [YBR204C] or TGL4 [YKR089C] or TGL3 [YMR313C] or TGL5 [YOR081C]
   Evidence: PMID 22345606

45. TAG lipase (1-16:1, 2-16:1, 3-18:1), lipid particle, EC 3.1.1.-, 3.1.1.3
   triglyceride (1-16:1, 2-16:1, 3-18:1) + H2O → H+ + oleate + diglyceride (1-16:1, 2-16:1)  (lipid particle)
   Genes: LDH1 [YBR204C] or TGL4 [YKR089C] or TGL3 [YMR313C] or TGL5 [YOR081C]
   Evidence: PMID 22345606

46. TAG lipase (1-18:0, 2-16:1, 3-16:0), lipid particle, EC 3.1.1.-, 3.1.1.3
   triglyceride (1-18:0, 2-16:1, 3-16:0) + H2O → H+ + palmitate + diglyceride (1-18:0, 2-16:1)  (lipid particle)
   Genes: LDH1 [YBR204C] or TGL4 [YKR089C] or TGL3 [YMR313C] or TGL5 [YOR081C]
   Evidence: PMID 22345606

47. TAG lipase (1-18:0, 2-16:1, 3-16:1), lipid particle, EC 3.1.1.-, 3.1.1.3
   triglyceride (1-18:0, 2-16:1, 3-16:1) + H2O → H+ + palmitoleate + diglyceride (1-18:0, 2-16:1)  (lipid particle)
   Genes: LDH1 [YBR204C] or TGL4 [YKR089C] or TGL3 [YMR313C] or TGL5 [YOR081C]
   Evidence: PMID 22345606

48. TAG lipase (1-18:0, 2-16:1, 3-18:0), lipid particle, EC 3.1.1.-, 3.1.1.3
   triglyceride (1-18:0, 2-16:1, 3-18:0) + H2O → H+ + stearate + diglyceride (1-18:0, 2-16:1)  (lipid particle)
   Genes: LDH1 [YBR204C] or TGL4 [YKR089C] or TGL3 [YMR313C] or TGL5 [YOR081C]
   Evidence: PMID 22345606

49. TAG lipase (1-18:0, 2-16:1, 3-18:1), lipid particle, EC 3.1.1.-, 3.1.1.3
   triglyceride (1-18:0, 2-16:1, 3-18:1) + H2O → H+ + oleate + diglyceride (1-18:0, 2-16:1)  (lipid particle)
   Genes: LDH1 [YBR204C] or TGL4 [YKR089C] or TGL3 [YMR313C] or TGL5 [YOR081C]
   Evidence: PMID 22345606

50. TAG lipase (1-18:1, 2-16:1, 3-16:0), lipid particle, EC 3.1.1.-, 3.1.1.3
   triglyceride (1-18:1, 2-16:1, 3-16:0) + H2O → H+ + palmitate + diglyceride (1-18:1, 2-16:1)  (lipid particle)
   Genes: LDH1 [YBR204C] or TGL4 [YKR089C] or TGL3 [YMR313C] or TGL5 [YOR081C]
   Evidence: PMID 22345606

51. TAG lipase (1-18:1, 2-16:1, 3-16:1), lipid particle, EC 3.1.1.-, 3.1.1.3
   triglyceride (1-18:1, 2-16:1, 3-16:1) + H2O → H+ + palmitoleate + diglyceride (1-18:1, 2-16:1)  (lipid particle)
   Genes: LDH1 [YBR204C] or TGL4 [YKR089C] or TGL3 [YMR313C] or TGL5 [YOR081C]
   Evidence: PMID 22345606

52. TAG lipase (1-18:1, 2-16:1, 3-18:0), lipid particle, EC 3.1.1.-, 3.1.1.3
   triglyceride (1-18:1, 2-16:1, 3-18:0) + H2O → H+ + stearate + diglyceride (1-18:1, 2-16:1)  (lipid particle)
   Genes: LDH1 [YBR204C] or TGL4 [YKR089C] or TGL3 [YMR313C] or TGL5 [YOR081C]
   Evidence: PMID 22345606

53. TAG lipase (1-18:1, 2-16:1, 3-18:1), lipid particle, EC 3.1.1.-, 3.1.1.3
   triglyceride (1-18:1, 2-16:1, 3-18:1) + H2O → H+ + oleate + diglyceride (1-18:1, 2-16:1)  (lipid particle)
   Genes: LDH1 [YBR204C] or TGL4 [YKR089C] or TGL3 [YMR313C] or TGL5 [YOR081C]
   Evidence: PMID 22345606

54. TAG lipase (1-16:0, 2-18:1, 3-16:0), lipid particle, EC 3.1.1.-, 3.1.1.3
   triglyceride (1-16:0, 2-18:1, 3-16:0) + H2O → H+ + palmitate + diglyceride (1-16:0, 2-18:1)  (lipid particle)
   Genes: LDH1 [YBR204C] or TGL4 [YKR089C] or TGL3 [YMR313C] or TGL5 [YOR081C]
   Evidence: PMID 22345606

55. TAG lipase (1-16:0, 2-18:1, 3-16:1), lipid particle, EC 3.1.1.-, 3.1.1.3
   triglyceride (1-16:0, 2-18:1, 3-16:1) + H2O → H+ + palmitoleate + diglyceride (1-16:0, 2-18:1)  (lipid particle)
   Genes: LDH1 [YBR204C] or TGL4 [YKR089C] or TGL3 [YMR313C] or TGL5 [YOR081C]
   Evidence: PMID 22345606

56. TAG lipase (1-16:0, 2-18:1, 3-18:0), lipid particle, EC 3.1.1.-, 3.1.1.3
   triglyceride (1-16:0, 2-18:1, 3-18:0) + H2O → H+ + stearate + diglyceride (1-16:0, 2-18:1)  (lipid particle)
   Genes: LDH1 [YBR204C] or TGL4 [YKR089C] or TGL3 [YMR313C] or TGL5 [YOR081C]
   Evidence: PMID 22345606

57. TAG lipase (1-16:0, 2-18:1, 3-18:1), lipid particle, EC 3.1.1.-, 3.1.1.3
   triglyceride (1-16:0, 2-18:1, 3-18:1) + H2O → H+ + oleate + diglyceride (1-16:0, 2-18:1)  (lipid particle)
   Genes: LDH1 [YBR204C] or TGL4 [YKR089C] or TGL3 [YMR313C] or TGL5 [YOR081C]
   Evidence: PMID 22345606

58. TAG lipase (1-16:1, 2-18:1, 3-16:0), lipid particle, EC 3.1.1.-, 3.1.1.3
   triglyceride (1-16:1, 2-18:1, 3-16:0) + H2O → H+ + palmitate + diglyceride (1-16:1, 2-18:1)  (lipid particle)
   Genes: LDH1 [YBR204C] or TGL4 [YKR089C] or TGL3 [YMR313C] or TGL5 [YOR081C]
   Evidence: PMID 22345606

59. TAG lipase (1-16:1, 2-18:1, 3-16:1), lipid particle, EC 3.1.1.-, 3.1.1.3
   triglyceride (1-16:1, 2-18:1, 3-16:1) + H2O → H+ + palmitoleate + diglyceride (1-16:1, 2-18:1)  (lipid particle)
   Genes: LDH1 [YBR204C] or TGL4 [YKR089C] or TGL3 [YMR313C] or TGL5 [YOR081C]
   Evidence: PMID 22345606

60. TAG lipase (1-16:1, 2-18:1, 3-18:0), lipid particle, EC 3.1.1.-, 3.1.1.3
   triglyceride (1-16:1, 2-18:1, 3-18:0) + H2O → H+ + stearate + diglyceride (1-16:1, 2-18:1)  (lipid particle)
   Genes: LDH1 [YBR204C] or TGL4 [YKR089C] or TGL3 [YMR313C] or TGL5 [YOR081C]
   Evidence: PMID 22345606

61. TAG lipase (1-16:1, 2-18:1, 3-18:1), lipid particle, EC 3.1.1.-, 3.1.1.3
   triglyceride (1-16:1, 2-18:1, 3-18:1) + H2O → H+ + oleate + diglyceride (1-16:1, 2-18:1)  (lipid particle)
   Genes: LDH1 [YBR204C] or TGL4 [YKR089C] or TGL3 [YMR313C] or TGL5 [YOR081C]
   Evidence: PMID 22345606

62. TAG lipase (1-18:0, 2-18:1, 3-16:0), lipid particle, EC 3.1.1.-, 3.1.1.3
   triglyceride (1-18:0, 2-18:1, 3-16:0) + H2O → H+ + palmitate + diglyceride (1-18:0, 2-18:1)  (lipid particle)
   Genes: LDH1 [YBR204C] or TGL4 [YKR089C] or TGL3 [YMR313C] or TGL5 [YOR081C]
   Evidence: PMID 22345606

63. TAG lipase (1-18:0, 2-18:1, 3-16:1), lipid particle, EC 3.1.1.-, 3.1.1.3
   triglyceride (1-18:0, 2-18:1, 3-16:1) + H2O → H+ + palmitoleate + diglyceride (1-18:0, 2-18:1)  (lipid particle)
   Genes: LDH1 [YBR204C] or TGL4 [YKR089C] or TGL3 [YMR313C] or TGL5 [YOR081C]
   Evidence: PMID 22345606

64. TAG lipase (1-18:0, 2-18:1, 3-18:0), lipid particle, EC 3.1.1.-, 3.1.1.3
   triglyceride (1-18:0, 2-18:1, 3-18:0) + H2O → H+ + stearate + diglyceride (1-18:0, 2-18:1)  (lipid particle)
   Genes: LDH1 [YBR204C] or TGL4 [YKR089C] or TGL3 [YMR313C] or TGL5 [YOR081C]
   Evidence: PMID 22345606

65. TAG lipase (1-18:0, 2-18:1, 3-18:1), lipid particle, EC 3.1.1.-, 3.1.1.3
   triglyceride (1-18:0, 2-18:1, 3-18:1) + H2O → H+ + oleate + diglyceride (1-18:0, 2-18:1)  (lipid particle)
   Genes: LDH1 [YBR204C] or TGL4 [YKR089C] or TGL3 [YMR313C] or TGL5 [YOR081C]
   Evidence: PMID 22345606

66. TAG lipase (1-18:1, 2-18:1, 3-16:0), lipid particle, EC 3.1.1.-, 3.1.1.3
   triglyceride (1-18:1, 2-18:1, 3-16:0) + H2O → H+ + palmitate + diglyceride (1-18:1, 2-18:1)  (lipid particle)
   Genes: LDH1 [YBR204C] or TGL4 [YKR089C] or TGL3 [YMR313C] or TGL5 [YOR081C]
   Evidence: PMID 22345606

67. TAG lipase (1-18:1, 2-18:1, 3-16:1), lipid particle, EC 3.1.1.-, 3.1.1.3
   triglyceride (1-18:1, 2-18:1, 3-16:1) + H2O → H+ + palmitoleate + diglyceride (1-18:1, 2-18:1)  (lipid particle)
   Genes: LDH1 [YBR204C] or TGL4 [YKR089C] or TGL3 [YMR313C] or TGL5 [YOR081C]
   Evidence: PMID 22345606

68. TAG lipase (1-18:1, 2-18:1, 3-18:0), lipid particle, EC 3.1.1.-, 3.1.1.3
   triglyceride (1-18:1, 2-18:1, 3-18:0) + H2O → H+ + stearate + diglyceride (1-18:1, 2-18:1)  (lipid particle)
   Genes: LDH1 [YBR204C] or TGL4 [YKR089C] or TGL3 [YMR313C] or TGL5 [YOR081C]
   Evidence: PMID 22345606

69. TAG lipase (1-18:1, 2-18:1, 3-18:1), lipid particle, EC 3.1.1.-, 3.1.1.3
   triglyceride (1-18:1, 2-18:1, 3-18:1) + H2O → H+ + oleate + diglyceride (1-18:1, 2-18:1)  (lipid particle)
   Genes: LDH1 [YBR204C] or TGL4 [YKR089C] or TGL3 [YMR313C] or TGL5 [YOR081C]
   Evidence: PMID 22345606

70. MAG lipase (1-16:0), lipid particle, EC 3.1.1.23
   H2O + 1-monoglyceride (16:0) → H+ + palmitate + glycerol  (lipid particle)
   Genes: YJU3 [YKL094W]
   Evidence: PMID 22345606

71. MAG lipase (1-18:0), lipid particle, EC 3.1.1.23
   H2O + 1-monoglyceride (18:0) → H+ + stearate + glycerol  (lipid particle)
   Genes: YJU3 [YKL094W]
   Evidence: PMID 22345606

72. MAG lipase (1-18:1), lipid particle, EC 3.1.1.23
   H2O + 1-monoglyceride (18:1) → H+ + oleate + glycerol  (lipid particle)
   Genes: YJU3 [YKL094W]
   Evidence: PMID 22345606

73. PA kinase (1-16:0, 2-16:1), Golgi membrane
   phosphatidate (1-16:0, 2-16:1) + H+ + ATP ⇌ ADP + 1,2-diacylglycerol 3-diphosphate (1-16:0, 2-16:1)  (Golgi membrane)
   Note: model.S(1640,2934) curated (PR #222)

74. PA kinase (1-16:1, 2-16:1), Golgi membrane
   phosphatidate (1-16:1, 2-16:1) + H+ + ATP ⇌ ADP + 1,2-diacylglycerol 3-diphosphate (1-16:1, 2-16:1)  (Golgi membrane)
   Note: model.S(1640,2935) curated (PR #222)

75. PA kinase (1-18:0, 2-16:1), Golgi membrane
   phosphatidate (1-18:0, 2-16:1) + H+ + ATP ⇌ ADP + 1,2-diacylglycerol 3-diphosphate (1-18:0, 2-16:1)  (Golgi membrane)
   Note: model.S(1640,2936) curated (PR #222)

76. PA kinase (1-18:1, 2-16:1), Golgi membrane
   phosphatidate (1-18:1, 2-16:1) + H+ + ATP ⇌ ADP + 1,2-diacylglycerol 3-diphosphate (1-18:1, 2-16:1)  (Golgi membrane)
   Note: model.S(1640,2937) curated (PR #222)

77. PA kinase (1-16:0, 2-18:1), Golgi membrane
   phosphatidate (1-16:0, 2-18:1) + H+ + ATP ⇌ ADP + 1,2-diacylglycerol 3-diphosphate (1-16:0, 2-18:1)  (Golgi membrane)
   Note: model.S(1640,2938) curated (PR #222)

78. PA kinase (1-16:1, 2-18:1), Golgi membrane
   phosphatidate (1-16:1, 2-18:1) + H+ + ATP ⇌ ADP + 1,2-diacylglycerol 3-diphosphate (1-16:1, 2-18:1)  (Golgi membrane)
   Note: model.S(1640,2939) curated (PR #222)

79. PA kinase (1-18:0, 2-18:1), Golgi membrane
   phosphatidate (1-18:0, 2-18:1) + H+ + ATP ⇌ ADP + 1,2-diacylglycerol 3-diphosphate (1-18:0, 2-18:1)  (Golgi membrane)
   Note: model.S(1640,2940) curated (PR #222)

80. PA kinase (1-18:1, 2-18:1), Golgi membrane
   phosphatidate (1-18:1, 2-18:1) + H+ + ATP ⇌ ADP + 1,2-diacylglycerol 3-diphosphate (1-18:1, 2-18:1)  (Golgi membrane)
   Note: model.S(1640,2941) curated (PR #222)

81. PA kinase (1-16:0, 2-16:1), vacuolar membrane
   phosphatidate (1-16:0, 2-16:1) + H+ + ATP ⇌ ADP + 1,2-diacylglycerol 3-diphosphate (1-16:0, 2-16:1)  (vacuolar membrane)
   Note: model.S(1658,2942) curated (PR #222)

82. PA kinase (1-16:1, 2-16:1), vacuolar membrane
   phosphatidate (1-16:1, 2-16:1) + H+ + ATP ⇌ ADP + 1,2-diacylglycerol 3-diphosphate (1-16:1, 2-16:1)  (vacuolar membrane)
   Note: model.S(1658,2943) curated (PR #222)

83. PA kinase (1-18:0, 2-16:1), vacuolar membrane
   phosphatidate (1-18:0, 2-16:1) + H+ + ATP ⇌ ADP + 1,2-diacylglycerol 3-diphosphate (1-18:0, 2-16:1)  (vacuolar membrane)
   Note: model.S(1658,2944) curated (PR #222)

84. PA kinase (1-18:1, 2-16:1), vacuolar membrane
   phosphatidate (1-18:1, 2-16:1) + H+ + ATP ⇌ ADP + 1,2-diacylglycerol 3-diphosphate (1-18:1, 2-16:1)  (vacuolar membrane)
   Note: model.S(1658,2945) curated (PR #222)

85. PA kinase (1-16:0, 2-18:1), vacuolar membrane
   phosphatidate (1-16:0, 2-18:1) + H+ + ATP ⇌ ADP + 1,2-diacylglycerol 3-diphosphate (1-16:0, 2-18:1)  (vacuolar membrane)
   Note: model.S(1658,2946) curated (PR #222)

86. PA kinase (1-16:1, 2-18:1), vacuolar membrane
   phosphatidate (1-16:1, 2-18:1) + H+ + ATP ⇌ ADP + 1,2-diacylglycerol 3-diphosphate (1-16:1, 2-18:1)  (vacuolar membrane)
   Note: model.S(1658,2947) curated (PR #222)

87. PA kinase (1-18:0, 2-18:1), vacuolar membrane
   phosphatidate (1-18:0, 2-18:1) + H+ + ATP ⇌ ADP + 1,2-diacylglycerol 3-diphosphate (1-18:0, 2-18:1)  (vacuolar membrane)
   Note: model.S(1658,2948) curated (PR #222)

88. PA kinase (1-18:1, 2-18:1), vacuolar membrane
   phosphatidate (1-18:1, 2-18:1) + H+ + ATP ⇌ ADP + 1,2-diacylglycerol 3-diphosphate (1-18:1, 2-18:1)  (vacuolar membrane)
   Note: model.S(1658,2949) curated (PR #222)

89. Glycerol-2-phosphate phosphohydrolase, EC 3.1.3.19
   H2O + glycerol 2-phosphate(2-) → glycerol + phosphate  (cytoplasm)
   KEGG R01043; MetaNetX MNXR99852
   Note: added after the Biolog update (PR #149); rhea:13105;glycerol 2-phosphate(2-)_P Source

90. glycerol-1-phosphate phosphohydrolase
   H2O + glycerol 1-phosphate → glycerol + phosphate  (cytoplasm)
   Genes: GPP1 [YIL053W] or GPP2 [YER062C]
   KEGG R08658; MetaNetX MNXR112173
   Note: added after the Biolog update (PR #149); glycerol 1-phosphate_P Source

Subsystem: Glycerolipid metabolism